Cardiolipin Biosynthesis CL(i-14:0/a-13:0/i-12:0/i-15:0)[rac] (SMP0358617)

Organism: Homo sapiens
Category: Metabolite Pathway / Metabolic

Reactions among these elements
1. Dihydroxyacetone phosphate + NADH => Glycerol 3-phosphate + NAD; catalyst: Glycerol-3-phosphate dehydrogenase [NAD(+)], cytoplasmic (GPD1)
2. Isotetradecanoyl-CoA + Glycerol 3-phosphate => Coenzyme A + LysoPA(i-14:0/0:0); catalyst: Glycerol-3-phosphate acyltransferase (GPAM)
3. LysoPA(i-14:0/0:0) + Anteisotridecanoyl-CoA => PA(i-14:0/a-13:0) + Coenzyme A; catalyst: 1-Acyl-sn-glycerol-3-phosphate acyltransferase epsilon (AGPAT5)
4. Cytidine triphosphate + PA(i-14:0/a-13:0) => Pyrophosphate + CDP-DG(i-14:0/a-13:0); catalyst: Phosphatidate cytidylyltransferase 2 (CDS2)
5. CDP-DG(i-14:0/a-13:0) + Glycerol 3-phosphate => PGP(i-14:0/a-13:0) + Cytidine monophosphate; catalyst: CDP-diacylglycerol--glycerol-3-phosphate 3-phosphatidyltransferase, mitochondrial (PGS1)

Proteins
Glycerol-3-phosphate dehydrogenase [NAD(+)], cytoplasmic (GPD1, P21695); 1-Acyl-sn-glycerol-3-phosphate acyltransferase epsilon (AGPAT5, Q9NUQ2); Phosphatidate cytidylyltransferase 2 (CDS2, O95674); CDP-diacylglycerol--glycerol-3-phosphate 3-phosphatidyltransferase, mitochondrial (PGS1, Q32NB8); Phosphatidylglycerophosphatase and protein-tyrosine phosphatase 1 (PTPMT1, Q8WUK0); Cardiolipin synthase (CRLS1, Q9UJA2); Glycerol-3-phosphate acyltransferase

Genes in the diagram
GPAM

Metabolites
Anteisotridecanoyl-CoA; CDP-DG(i-12:0/i-15:0); CDP-DG(i-14:0/a-13:0); Coenzyme A; Cytidine monophosphate; Cytidine triphosphate; Dihydroxyacetone phosphate; Glycerol 3-phosphate; Hydrogen Ion; Isotetradecanoyl-CoA; LysoPA(i-14:0/0:0); NAD; NADH; PA(i-14:0/a-13:0); PG(16:0/16:0); PGP(i-14:0/a-13:0); Phosphate; Pyrophosphate; Water

Summary
Cardiolipin (CL) is an important component of the inner mitochondrial membrane where it constitutes about 20% of the total lipid composition. It is essential for the optimal function of numerous enzymes that are involved in mitochondrial energy metabolism (Wikipedia). Cardiolipin biosynthesis occurs mainly in the mitochondria, but there also exists an alternative synthesis route for CDP-diacylglycerol that takes place in the endoplasmic reticulum. This second route may supplement this pathway. All membrane-localized enzymes are coloured dark green in the image. First, dihydroxyacetone phosphate (or glycerone phosphate) from glycolysis is used by the cytosolic enzyme glycerol-3-phosphate dehydrogenase [NAD(+)] to synthesize sn-glycerol 3-phosphate. Second, the mitochondrial outer membrane enzyme glycerol-3-phosphate acyltransferase esterifies an acyl-group to the sn-1 position of sn-glycerol 3-phosphate to form 1-acyl-sn-glycerol 3-phosphate (lysophosphatidic acid or LPA). Third, the enzyme 1-acyl-sn-glycerol-3-phosphate acyltransferase converts LPA into phosphatidic acid (PA or 1,2-diacyl-sn-glycerol 3-phosphate) by esterifying an acyl-group to the sn-2 position of the glycerol backbone. PA is then transferred to the inner mitochondrial membrane to continue cardiolipin synthesis. Fourth, magnesium-dependent phosphatidate cytidylyltransferase catalyzes the conversion of PA into CDP-diacylglycerol. Fifth, CDP-diacylglycerol--glycerol-3-phosphate 3-phosphatidyltransferase synthesizes phosphatidylglycerophosphate (PGP). Sixth, phosphatidylglycerophosphatase and protein-tyrosine phosphatase dephosphorylates PGP to form phosphatidylglycerol (PG). Last, cardiolipin synthase catalyzes the synthesis of cardiolipin by transferring a phosphatidyl group from a second CDP-diacylglycerol to PG. It requires a divalent metal cation cofactor.

References
PMID 16678169, PMID 21173190, PMID 22409430, PMID 16460752, PMID 24549054, PMID 7772607, PMID 14702039, PMID 17974005